A KEGG organism pathway
Organism: Actinacidiphila bryophytorum (Prokaryotes > Bacteria > Actinomycetota > Actinacidiphila) (part 1 of 9)
Derived from the reference map by orthology, which does not show that the pathway is active here.

[Reaction sequence 1 (genes listed for only part of it)]
1) Palmitoyl-CoA <=> trans-Hexadec-2-enoyl-CoA. Palmitoyl-CoA + FAD <=> trans-Hexadec-2-enoyl-CoA + FADH2 (R01279, EC 1.3.8.7, 1.3.8.8). Catalysed by acyl-CoA dehydrogenase: NYE86_10985; long-chain-acyl-CoA dehydrogenase: NYE86_06055.
2) trans-Hexadec-2-enoyl-CoA <=> (S)-3-Hydroxyhexadecanoyl-CoA. (S)-3-Hydroxyhexadecanoyl-CoA <=> trans-Hexadec-2-enoyl-CoA + H2O (R04738, EC 4.2.1.17). Catalysed by enoyl-CoA hydratase: NYE86_27480; 3-hydroxyacyl-CoA dehydrogenase / enoyl-CoA hydratase / 3-hydroxybutyryl-CoA epimerase: NYE86_13785.
3) (S)-3-Hydroxyhexadecanoyl-CoA <=> 3-Oxopalmitoyl-CoA. (S)-3-Hydroxyhexadecanoyl-CoA + NAD+ <=> 3-Oxopalmitoyl-CoA + NADH + H+ (R04737, EC 1.1.1.35). Catalysed by 3-hydroxyacyl-CoA dehydrogenase / enoyl-CoA hydratase / 3-hydroxybutyryl-CoA epimerase: NYE86_13785.
4) 3-Oxopalmitoyl-CoA <=> Tetradecanoyl-CoA + Acetyl-CoA. Tetradecanoyl-CoA + Acetyl-CoA <=> CoA + 3-Oxopalmitoyl-CoA (R03991, EC 2.3.1.16). Catalysed by acetyl-CoA acyltransferase: NYE86_25215.
5) Tetradecanoyl-CoA <=> trans-Tetradec-2-enoyl-CoA. Tetradecanoyl-CoA + FAD <=> trans-Tetradec-2-enoyl-CoA + FADH2 (R03990, EC 1.3.8.7, 1.3.8.8). Catalysed by acyl-CoA dehydrogenase: NYE86_10985; long-chain-acyl-CoA dehydrogenase: NYE86_06055.
6) trans-Tetradec-2-enoyl-CoA <=> (S)-3-Hydroxytetradecanoyl-CoA. (S)-3-Hydroxytetradecanoyl-CoA <=> trans-Tetradec-2-enoyl-CoA + H2O (R04740, EC 4.2.1.17). Catalysed by enoyl-CoA hydratase: NYE86_27480; 3-hydroxyacyl-CoA dehydrogenase / enoyl-CoA hydratase / 3-hydroxybutyryl-CoA epimerase: NYE86_13785.
7) (S)-3-Hydroxytetradecanoyl-CoA <=> 3-Oxotetradecanoyl-CoA. (S)-3-Hydroxytetradecanoyl-CoA + NAD+ <=> 3-Oxotetradecanoyl-CoA + NADH (R04739, EC 1.1.1.35). Catalysed by 3-hydroxyacyl-CoA dehydrogenase / enoyl-CoA hydratase / 3-hydroxybutyryl-CoA epimerase: NYE86_13785.
8) 3-Oxotetradecanoyl-CoA <=> Lauroyl-CoA + Acetyl-CoA. Lauroyl-CoA + Acetyl-CoA <=> CoA + 3-Oxotetradecanoyl-CoA (R03858, EC 2.3.1.16). Catalysed by acetyl-CoA acyltransferase: NYE86_25215.
9) Lauroyl-CoA <=> 2-trans-Dodecenoyl-CoA. Lauroyl-CoA + FAD <=> 2-trans-Dodecenoyl-CoA + FADH2 (R03857, EC 1.3.8.7, 1.3.8.8). Catalysed by acyl-CoA dehydrogenase: NYE86_10985; long-chain-acyl-CoA dehydrogenase: NYE86_06055.
10) 2-trans-Dodecenoyl-CoA <=> (S)-3-Hydroxydodecanoyl-CoA. (S)-3-Hydroxydodecanoyl-CoA <=> 2-trans-Dodecenoyl-CoA + H2O (R04170, EC 4.2.1.17). Catalysed by enoyl-CoA hydratase: NYE86_27480; 3-hydroxyacyl-CoA dehydrogenase / enoyl-CoA hydratase / 3-hydroxybutyryl-CoA epimerase: NYE86_13785.
11) (S)-3-Hydroxydodecanoyl-CoA <=> 3-Oxododecanoyl-CoA. (S)-3-Hydroxydodecanoyl-CoA + NAD+ <=> 3-Oxododecanoyl-CoA + NADH + H+ (R04741, EC 1.1.1.35). Catalysed by 3-hydroxyacyl-CoA dehydrogenase / enoyl-CoA hydratase / 3-hydroxybutyryl-CoA epimerase: NYE86_13785.
12) 3-Oxododecanoyl-CoA <=> Decanoyl-CoA + Acetyl-CoA. Decanoyl-CoA + Acetyl-CoA <=> CoA + 3-Oxododecanoyl-CoA (R04742, EC 2.3.1.16). Catalysed by acetyl-CoA acyltransferase: NYE86_25215.
13) Decanoyl-CoA <=> trans-Dec-2-enoyl-CoA. Decanoyl-CoA + FAD <=> trans-Dec-2-enoyl-CoA + FADH2 (R04754, EC 1.3.8.7, 1.3.8.8). Catalysed by acyl-CoA dehydrogenase: NYE86_10985; long-chain-acyl-CoA dehydrogenase: NYE86_06055.
14) trans-Dec-2-enoyl-CoA <=> (S)-Hydroxydecanoyl-CoA. (S)-Hydroxydecanoyl-CoA <=> trans-Dec-2-enoyl-CoA + H2O (R04744, EC 4.2.1.17). Catalysed by enoyl-CoA hydratase: NYE86_27480; 3-hydroxyacyl-CoA dehydrogenase / enoyl-CoA hydratase / 3-hydroxybutyryl-CoA epimerase: NYE86_13785.
15) (S)-Hydroxydecanoyl-CoA <=> 3-Oxodecanoyl-CoA. Reaction R04743. No gene is listed for this step.
16) 3-Oxodecanoyl-CoA <=> Octanoyl-CoA + Acetyl-CoA. Octanoyl-CoA + Acetyl-CoA <=> CoA + 3-Oxodecanoyl-CoA (R03778, EC 2.3.1.16). Catalysed by acetyl-CoA acyltransferase: NYE86_25215.
17) Octanoyl-CoA <=> trans-Oct-2-enoyl-CoA. Octanoyl-CoA + FAD <=> trans-Oct-2-enoyl-CoA + FADH2 (R03777, EC 1.3.8.7, 1.3.8.8). Catalysed by acyl-CoA dehydrogenase: NYE86_10985; long-chain-acyl-CoA dehydrogenase: NYE86_06055.
18) trans-Oct-2-enoyl-CoA <=> (S)-3-Hydroxyoctanoyl-CoA. (S)-3-Hydroxyoctanoyl-CoA <=> trans-Oct-2-enoyl-CoA + H2O (R04746, EC 4.2.1.17). Catalysed by enoyl-CoA hydratase: NYE86_27480; 3-hydroxyacyl-CoA dehydrogenase / enoyl-CoA hydratase / 3-hydroxybutyryl-CoA epimerase: NYE86_13785.
19) (S)-3-Hydroxyoctanoyl-CoA <=> 3-Oxooctanoyl-CoA. (S)-3-Hydroxyoctanoyl-CoA + NAD+ <=> 3-Oxooctanoyl-CoA + NADH + H+ (R04745, EC 1.1.1.35). Catalysed by 3-hydroxyacyl-CoA dehydrogenase / enoyl-CoA hydratase / 3-hydroxybutyryl-CoA epimerase: NYE86_13785.
20) 3-Oxooctanoyl-CoA <=> Hexanoyl-CoA + Acetyl-CoA. Hexanoyl-CoA + Acetyl-CoA <=> CoA + 3-Oxooctanoyl-CoA (R04747, EC 2.3.1.16). Catalysed by acetyl-CoA acyltransferase: NYE86_25215.
21) Hexanoyl-CoA <=> trans-Hex-2-enoyl-CoA. Hexanoyl-CoA + FAD <=> trans-Hex-2-enoyl-CoA + FADH2 (R04751, EC 1.3.8.7, 1.3.8.8). Catalysed by acyl-CoA dehydrogenase: NYE86_10985; long-chain-acyl-CoA dehydrogenase: NYE86_06055.
22) trans-Hex-2-enoyl-CoA <=> (S)-Hydroxyhexanoyl-CoA. (S)-Hydroxyhexanoyl-CoA <=> trans-Hex-2-enoyl-CoA + H2O (R04749, EC 4.2.1.17). Catalysed by enoyl-CoA hydratase: NYE86_27480; 3-hydroxyacyl-CoA dehydrogenase / enoyl-CoA hydratase / 3-hydroxybutyryl-CoA epimerase: NYE86_13785.
23) (S)-Hydroxyhexanoyl-CoA <=> 3-Oxohexanoyl-CoA. (S)-Hydroxyhexanoyl-CoA + NAD+ <=> 3-Oxohexanoyl-CoA + NADH + H+ (R04748, EC 1.1.1.35). Catalysed by 3-hydroxyacyl-CoA dehydrogenase / enoyl-CoA hydratase / 3-hydroxybutyryl-CoA epimerase: NYE86_13785.
24) 3-Oxohexanoyl-CoA <=> Butanoyl-CoA + Acetyl-CoA. Acetyl-CoA + Butanoyl-CoA <=> CoA + 3-Oxohexanoyl-CoA (R01177, EC 2.3.1.16, 2.3.1.9). Catalysed by acetyl-CoA C-acetyltransferase: NYE86_04880, NYE86_13780, NYE86_27760, NYE86_32115; acetyl-CoA acyltransferase: NYE86_25215.
25) Butanoyl-CoA <=> Crotonoyl-CoA. Butanoyl-CoA + FAD <=> FADH2 + Crotonoyl-CoA (R01175, EC 1.3.8.7). Catalysed by acyl-CoA dehydrogenase: NYE86_10985.
26) Crotonoyl-CoA <=> (S)-3-Hydroxybutanoyl-CoA. (S)-3-Hydroxybutanoyl-CoA <=> Crotonoyl-CoA + H2O (R03026, EC 4.2.1.17). Catalysed by enoyl-CoA hydratase: NYE86_27480; 3-hydroxyacyl-CoA dehydrogenase / enoyl-CoA hydratase / 3-hydroxybutyryl-CoA epimerase: NYE86_13785.
27) (S)-3-Hydroxybutanoyl-CoA <=> Acetoacetyl-CoA. (S)-3-Hydroxybutanoyl-CoA + NAD+ <=> Acetoacetyl-CoA + NADH + H+ (R01975, EC 1.1.1.35). Catalysed by 3-hydroxyacyl-CoA dehydrogenase / enoyl-CoA hydratase / 3-hydroxybutyryl-CoA epimerase: NYE86_13785.
28) Acetoacetyl-CoA <=> Acetyl-CoA. 2 Acetyl-CoA <=> CoA + Acetoacetyl-CoA (R00238, EC 2.3.1.16, 2.3.1.9). Catalysed by acetyl-CoA C-acetyltransferase: NYE86_04880, NYE86_13780, NYE86_27760, NYE86_32115; acetyl-CoA acyltransferase: NYE86_25215.

[Reaction sequence 2 (genes listed for only part of it)]
1) Acetyl-CoA + Oxaloacetate <=> Citrate. Citrate + CoA <=> Acetyl-CoA + H2O + Oxaloacetate (R00351, EC 2.3.3.1). Catalysed by citrate synthase: NYE86_01335, NYE86_03880, NYE86_06315, NYE86_13700, NYE86_13705.
2) Citrate <=> Isocitrate. Citrate <=> cis-Aconitate + H2O (R01325, EC 4.2.1.3). Catalysed by aconitate hydratase A / 2-methylisocitrate dehydratase: acnA (NYE86_25280). Then: Isocitrate <=> cis-Aconitate + H2O (R01900, EC 4.2.1.3). Catalysed by aconitate hydratase A / 2-methylisocitrate dehydratase: acnA. Alternatively: Citrate <=> Isocitrate (R01324, EC 4.2.1.3). Catalysed by aconitate hydratase A / 2-methylisocitrate dehydratase: acnA.
3) Isocitrate <=> 2-Oxoglutarate. Isocitrate + NADP+ <=> Oxalosuccinate + NADPH + H+ (R01899, EC 1.1.1.42). Catalysed by isocitrate dehydrogenase: NYE86_13385. Then: Oxalosuccinate <=> 2-Oxoglutarate + CO2 (R00268, EC 1.1.1.42). Catalysed by isocitrate dehydrogenase: NYE86_13385. Alternatively: Isocitrate + NADP+ <=> 2-Oxoglutarate + CO2 + NADPH + H+ (R00267, EC 1.1.1.42). Catalysed by isocitrate dehydrogenase: NYE86_13385.
4) 2-Oxoglutarate + Enzyme N6-(lipoyl)lysine => [Dihydrolipoyllysine-residue succinyltransferase] S-succinyldihydrolipoyllysine. Reaction R00621 then R03316 or R01700. No gene is listed for this step.
5) [Dihydrolipoyllysine-residue succinyltransferase] S-succinyldihydrolipoyllysine => Succinyl-CoA + Enzyme N6-(dihydrolipoyl)lysine. Succinyl-CoA + Enzyme N6-(dihydrolipoyl)lysine <=> CoA + [Dihydrolipoyllysine-residue succinyltransferase] S-succinyldihydrolipoyllysine (R02570, EC 2.3.1.61). Catalysed by 2-oxoglutarate dehydrogenase E2 component (dihydrolipoamide succinyltransferase): NYE86_30330.
6) Enzyme N6-(dihydrolipoyl)lysine <=> Enzyme N6-(lipoyl)lysine. Enzyme N6-(dihydrolipoyl)lysine + NAD+ <=> Enzyme N6-(lipoyl)lysine + NADH + H+ (R07618, EC 1.8.1.4). Catalysed by dihydrolipoyl dehydrogenase: lpdA (NYE86_09025), lpdA (NYE86_25105).
Alternative to steps 4-5: 2-Oxoglutarate <=> Succinyl-CoA. 2 Reduced ferredoxin + Succinyl-CoA + CO2 + 2 H+ <=> 2 Oxidized ferredoxin + 2-Oxoglutarate + CoA (R01197, EC 1.2.7.11, 1.2.7.3). Catalysed by 2-oxoglutarate/2-oxoacid ferredoxin oxidoreductase subunit alpha: NYE86_31800; 2-oxoglutarate/2-oxoacid ferredoxin oxidoreductase subunit beta: NYE86_31805.
7) Succinyl-CoA <=> Succinate. ATP + Succinate + CoA <=> ADP + Orthophosphate + Succinyl-CoA (R00405, EC 6.2.1.5). Catalysed by succinyl-CoA synthetase alpha subunit: sucD (NYE86_30905); succinyl-CoA synthetase beta subunit: sucC (NYE86_30910).
8) Succinate <=> Fumarate. Quinone + Succinate <=> Hydroquinone + Fumarate (R02164, EC 1.3.5.1). Catalysed by succinate dehydrogenase flavoprotein subunit: NYE86_19785, NYE86_29645, sdhA (NYE86_30715); succinate dehydrogenase iron-sulfur subunit: NYE86_19780, NYE86_29650, NYE86_30720; succinate dehydrogenase cytochrome b subunit: NYE86_19790, sdhC (NYE86_30705); succinate dehydrogenase membrane anchor subunit: NYE86_30710.
9) Fumarate <=> (S)-Malate. (S)-Malate <=> Fumarate + H2O (R01082, EC 4.2.1.2). Catalysed by fumarate hydratase, class I: NYE86_29915; fumarate hydratase, class II: NYE86_29935.
10) (S)-Malate <=> Oxaloacetate. (S)-Malate + NAD+ <=> Oxaloacetate + NADH + H+ (R00342, EC 1.1.1.37). Catalysed by malate dehydrogenase: NYE86_30850.

[Reaction sequence 3]
1) beta-D-Glucose 6-phosphate <=> D-Glucono-1,5-lactone 6-phosphate. beta-D-Glucose 6-phosphate + NADP+ <=> D-Glucono-1,5-lactone 6-phosphate + NADPH + H+ (R02736, EC 1.1.1.363, 1.1.1.49). Catalysed by glucose-6-phosphate 1-dehydrogenase: zwf (NYE86_09990), zwf (NYE86_11080). Alternatively: beta-D-Glucose 6-phosphate + NAD+ <=> D-Glucono-1,5-lactone 6-phosphate + NADH + H+ (R10907, EC 1.1.1.363). Catalysed by glucose-6-phosphate 1-dehydrogenase: zwf.
2) D-Glucono-1,5-lactone 6-phosphate <=> 6-Phospho-D-gluconate. D-Glucono-1,5-lactone 6-phosphate + H2O <=> 6-Phospho-D-gluconate (R02035, EC 3.1.1.31). Catalysed by 6-phosphogluconolactonase: pgl (NYE86_09980).
3) 6-Phospho-D-gluconate <=> D-Ribulose 5-phosphate. 6-Phospho-D-gluconate + NADP+ <=> D-Ribulose 5-phosphate + CO2 + NADPH + H+ (R01528, EC 1.1.1.44). Catalysed by 6-phosphogluconate dehydrogenase: gnd (NYE86_00015), gndA (NYE86_15165). Alternatively: 6-Phospho-D-gluconate + NAD+ <=> D-Ribulose 5-phosphate + CO2 + NADH + H+ (R10221, EC 1.1.1.343). Catalysed by 6-phosphogluconate dehydrogenase: gnd, gndA.
4) D-Ribulose 5-phosphate <=> D-Xylulose 5-phosphate (R01529, EC 5.1.3.1). Catalysed by ribulose-phosphate 3-epimerase: rpe (NYE86_12490).
5) From the product of step 3: D-Ribulose 5-phosphate <=> D-Ribose 5-phosphate. D-Ribose 5-phosphate <=> D-Ribulose 5-phosphate (R01056, EC 5.3.1.6). Catalysed by ribose 5-phosphate isomerase B: NYE86_06580, NYE86_29690.
6) D-Ribose 5-phosphate + D-Xylulose 5-phosphate <=> Sedoheptulose 7-phosphate + D-Glyceraldehyde 3-phosphate. Sedoheptulose 7-phosphate + D-Glyceraldehyde 3-phosphate <=> D-Ribose 5-phosphate + D-Xylulose 5-phosphate (R01641, EC 2.2.1.1). Catalysed by transketolase: tkt (NYE86_10000), NYE86_24315.
7) Sedoheptulose 7-phosphate + D-Glyceraldehyde 3-phosphate <=> D-Erythrose 4-phosphate + D-Fructose 6-phosphate (R08575, EC 2.2.1.2). Catalysed by transaldolase: tal (NYE86_09995).
8) D-Erythrose 4-phosphate + D-Xylulose 5-phosphate <=> D-Fructose 6-phosphate + D-Glyceraldehyde 3-phosphate. D-Fructose 6-phosphate + D-Glyceraldehyde 3-phosphate <=> D-Erythrose 4-phosphate + D-Xylulose 5-phosphate (R01067, EC 2.2.1.1). Catalysed by transketolase: tkt, NYE86_24315.
9) D-Fructose 6-phosphate <=> alpha-D-Glucose 6-phosphate. alpha-D-Glucose 6-phosphate <=> D-Fructose 6-phosphate (R13199, EC 5.3.1.9). Catalysed by glucose-6-phosphate isomerase: pgi (NYE86_09975).
10) alpha-D-Glucose 6-phosphate <=> beta-D-Glucose 6-phosphate (R02739, EC 5.3.1.9). Catalysed by glucose-6-phosphate isomerase: pgi.

[Reaction sequence 4]
1) Pyruvate <=> (S)-2-Acetolactate. (S)-2-Acetolactate + CO2 <=> 2 Pyruvate (R00226, EC 2.2.1.6). Catalysed by acetolactate synthase I/II/III large subunit: NYE86_27250; acetolactate synthase I/III small subunit: ilvN (NYE86_27245).
2) (S)-2-Acetolactate <=> 3-Hydroxy-3-methyl-2-oxobutanoic acid (R05071, EC 1.1.1.86). Catalysed by ketol-acid reductoisomerase: ilvC (NYE86_27240), NYE86_28340.
3) 3-Hydroxy-3-methyl-2-oxobutanoic acid => (R)-2,3-Dihydroxy-3-methylbutanoate. (R)-2,3-Dihydroxy-3-methylbutanoate + NADP+ <=> 3-Hydroxy-3-methyl-2-oxobutanoic acid + NADPH + H+ (R04440, EC 1.1.1.86). Catalysed by ketol-acid reductoisomerase: ilvC, NYE86_28340.
Alternative to steps 2-3: (S)-2-Acetolactate => (R)-2,3-Dihydroxy-3-methylbutanoate. (R)-2,3-Dihydroxy-3-methylbutanoate + NADP+ <=> (S)-2-Acetolactate + NADPH + H+ (R04439, EC 1.1.1.86). Catalysed by ketol-acid reductoisomerase: ilvC, NYE86_28340.
4) (R)-2,3-Dihydroxy-3-methylbutanoate <=> 3-Methyl-2-oxobutanoic acid. (R)-2,3-Dihydroxy-3-methylbutanoate <=> 3-Methyl-2-oxobutanoic acid + H2O (R04441, EC 4.2.1.9). Catalysed by dihydroxy-acid dehydratase: ilvD (NYE86_32535).
5) 3-Methyl-2-oxobutanoic acid <=> L-Valine. L-Valine + 2-Oxoglutarate <=> 3-Methyl-2-oxobutanoic acid + L-Glutamate (R01214, EC 2.6.1.42). Catalysed by branched-chain amino acid aminotransferase: NYE86_12055, NYE86_27210.
6) New starting compound: 2-Oxobutanoate <=> (S)-2-Aceto-2-hydroxybutanoate. Pyruvate + 2-Oxobutanoate <=> (S)-2-Aceto-2-hydroxybutanoate + CO2 (R08648, EC 2.2.1.6). Catalysed by acetolactate synthase I/II/III large subunit: NYE86_27250; acetolactate synthase I/III small subunit: ilvN.
7) (S)-2-Aceto-2-hydroxybutanoate <=> (R)-3-Hydroxy-3-methyl-2-oxopentanoate (R05069, EC 1.1.1.86). Catalysed by ketol-acid reductoisomerase: ilvC, NYE86_28340.
8) (R)-3-Hydroxy-3-methyl-2-oxopentanoate => (R)-2,3-Dihydroxy-3-methylpentanoate. (R)-2,3-Dihydroxy-3-methylpentanoate + NADP+ <=> (R)-3-Hydroxy-3-methyl-2-oxopentanoate + NADPH + H+ (R05068, EC 1.1.1.86). Catalysed by ketol-acid reductoisomerase: ilvC, NYE86_28340.
9) (R)-2,3-Dihydroxy-3-methylpentanoate <=> (S)-3-Methyl-2-oxopentanoic acid. (R)-2,3-Dihydroxy-3-methylpentanoate <=> (S)-3-Methyl-2-oxopentanoic acid + H2O (R05070, EC 4.2.1.9). Catalysed by dihydroxy-acid dehydratase: ilvD.
10) (S)-3-Methyl-2-oxopentanoic acid <=> L-Isoleucine. L-Isoleucine + 2-Oxoglutarate <=> (S)-3-Methyl-2-oxopentanoic acid + L-Glutamate (R02199, EC 2.6.1.42). Catalysed by branched-chain amino acid aminotransferase: NYE86_12055, NYE86_27210.

[Reaction sequence 5]
1) 5-Phospho-alpha-D-ribose 1-diphosphate + L-Glutamine <=> 5-Phosphoribosylamine. 5-Phosphoribosylamine + Diphosphate + L-Glutamate <=> L-Glutamine + 5-Phospho-alpha-D-ribose 1-diphosphate + H2O (R01072, EC 2.4.2.14). Catalysed by amidophosphoribosyltransferase: purF (NYE86_01985).
2) 5-Phosphoribosylamine <=> 5'-Phosphoribosylglycinamide. ATP + 5-Phosphoribosylamine + Glycine <=> ADP + Orthophosphate + 5'-Phosphoribosylglycinamide (R04144, EC 6.3.4.13). Catalysed by phosphoribosylamine---glycine ligase: purD (NYE86_01805).
3) 5'-Phosphoribosylglycinamide <=> 5'-Phosphoribosyl-N-formylglycinamide. 10-Formyltetrahydrofolate + 5'-Phosphoribosylglycinamide <=> Tetrahydrofolate + 5'-Phosphoribosyl-N-formylglycinamide (R04325, EC 2.1.2.2). Catalysed by phosphoribosylglycinamide formyltransferase 1: purN (NYE86_30885).
4) 5'-Phosphoribosyl-N-formylglycinamide <=> 2-(Formamido)-N1-(5'-phosphoribosyl)acetamidine. ATP + 5'-Phosphoribosyl-N-formylglycinamide + L-Glutamine + H2O <=> ADP + Orthophosphate + 2-(Formamido)-N1-(5'-phosphoribosyl)acetamidine + L-Glutamate (R04463, EC 6.3.5.3). Catalysed by phosphoribosylformylglycinamidine synthase subunit PurS: purS (NYE86_01840); phosphoribosylformylglycinamidine synthase subunit PurQ / glutaminase: purQ (NYE86_01845); phosphoribosylformylglycinamidine synthase subunit PurL: purL (NYE86_01850).
5) 2-(Formamido)-N1-(5'-phosphoribosyl)acetamidine <=> Aminoimidazole ribotide. ATP + 2-(Formamido)-N1-(5'-phosphoribosyl)acetamidine <=> ADP + Orthophosphate + Aminoimidazole ribotide (R04208, EC 6.3.3.1). Catalysed by phosphoribosylformylglycinamidine cyclo-ligase: purM (NYE86_01990).
6) Aminoimidazole ribotide <=> 5-Carboxyamino-1-(5-phospho-D-ribosyl)imidazole. ATP + Aminoimidazole ribotide + HCO3- <=> ADP + Orthophosphate + 5-Carboxyamino-1-(5-phospho-D-ribosyl)imidazole (R07404, EC 6.3.4.18). Catalysed by 5-(carboxyamino)imidazole ribonucleotide synthase: NYE86_04990.
7) 5-Carboxyamino-1-(5-phospho-D-ribosyl)imidazole <=> 1-(5-Phospho-D-ribosyl)-5-amino-4-imidazolecarboxylate (R07405, EC 5.4.99.18). Catalysed by 5-(carboxyamino)imidazole ribonucleotide mutase: purE (NYE86_04995).
8) 1-(5-Phospho-D-ribosyl)-5-amino-4-imidazolecarboxylate <=> 1-(5'-Phosphoribosyl)-5-amino-4-(N-succinocarboxamide)-imidazole. ATP + 1-(5-Phospho-D-ribosyl)-5-amino-4-imidazolecarboxylate + L-Aspartate <=> ADP + Orthophosphate + 1-(5'-Phosphoribosyl)-5-amino-4-(N-succinocarboxamide)-imidazole (R04591, EC 6.3.2.6). Catalysed by phosphoribosylaminoimidazole-succinocarboxamide synthase: NYE86_01820.
9) 1-(5'-Phosphoribosyl)-5-amino-4-(N-succinocarboxamide)-imidazole <=> 1-(5'-Phosphoribosyl)-5-amino-4-imidazolecarboxamide. 1-(5'-Phosphoribosyl)-5-amino-4-(N-succinocarboxamide)-imidazole <=> Fumarate + 1-(5'-Phosphoribosyl)-5-amino-4-imidazolecarboxamide (R04559, EC 4.3.2.2). Catalysed by adenylosuccinate lyase: purB (NYE86_16095).
10) 1-(5'-Phosphoribosyl)-5-amino-4-imidazolecarboxamide <=> 1-(5'-Phosphoribosyl)-5-formamido-4-imidazolecarboxamide. 10-Formyltetrahydrofolate + 1-(5'-Phosphoribosyl)-5-amino-4-imidazolecarboxamide <=> Tetrahydrofolate + 1-(5'-Phosphoribosyl)-5-formamido-4-imidazolecarboxamide (R04560, EC 2.1.2.3). Catalysed by phosphoribosylaminoimidazolecarboxamide formyltransferase / IMP cyclohydrolase: NYE86_24010, purH (NYE86_30880).
11) 1-(5'-Phosphoribosyl)-5-formamido-4-imidazolecarboxamide <=> IMP. IMP + H2O <=> 1-(5'-Phosphoribosyl)-5-formamido-4-imidazolecarboxamide (R01127, EC 3.5.4.10). Catalysed by phosphoribosylaminoimidazolecarboxamide formyltransferase / IMP cyclohydrolase: NYE86_24010, purH.

[Reaction sequence 6]
1) alpha-D-Glucose <=> alpha-D-Glucose 6-phosphate. ATP + alpha-D-Glucose <=> ADP + alpha-D-Glucose 6-phosphate (R01786, EC 2.7.1.2). Catalysed by glucokinase: NYE86_03540, NYE86_09240, NYE86_24370. Alternatively: Polyphosphate + alpha-D-Glucose <=> Polyphosphate + alpha-D-Glucose 6-phosphate (R02189, EC 2.7.1.63). Catalysed by polyphosphate glucokinase: NYE86_29865.
2) alpha-D-Glucose 6-phosphate <=> D-Fructose 6-phosphate. Reaction R13199 (pgi), as in step 9 of reaction sequence 3.
3) D-Fructose 6-phosphate <=> D-Fructose 1,6-bisphosphate. ATP + D-Fructose 6-phosphate <=> ADP + D-Fructose 1,6-bisphosphate (R00756, EC 2.7.1.11). Catalysed by ATP-dependent phosphofructokinase / diphosphate-dependent phosphofructokinase: NYE86_09295, NYE86_16310, NYE86_27590.
4) D-Fructose 1,6-bisphosphate <=> Glycerone phosphate + D-Glyceraldehyde 3-phosphate (R01068, EC 4.1.2.13). Catalysed by fructose-bisphosphate aldolase, class II: NYE86_06345, fbaA (NYE86_33940).
5) Glycerone phosphate <=> D-Glyceraldehyde 3-phosphate. D-Glyceraldehyde 3-phosphate <=> Glycerone phosphate (R01015, EC 5.3.1.1). Catalysed by triosephosphate isomerase (TIM): tpiA (NYE86_09960).
6) D-Glyceraldehyde 3-phosphate <=> 3-Phospho-D-glyceroyl phosphate. D-Glyceraldehyde 3-phosphate + Orthophosphate + NAD+ <=> 3-Phospho-D-glyceroyl phosphate + NADH + H+ (R01061, EC 1.2.1.12). Catalysed by glyceraldehyde 3-phosphate dehydrogenase (phosphorylating): gap (NYE86_09950), gap (NYE86_34595).
7) 3-Phospho-D-glyceroyl phosphate <=> 3-Phospho-D-glycerate. ATP + 3-Phospho-D-glycerate <=> ADP + 3-Phospho-D-glyceroyl phosphate (R01512, EC 2.7.2.3). Catalysed by phosphoglycerate kinase: NYE86_09955.
8) 3-Phospho-D-glycerate <=> 2-Phospho-D-glycerate. 2-Phospho-D-glycerate <=> 3-Phospho-D-glycerate (R01518, EC 5.4.2.11). Catalysed by 2,3-bisphosphoglycerate-dependent phosphoglycerate mutase: NYE86_33265.
9) 2-Phospho-D-glycerate <=> Phosphoenolpyruvate. 2-Phospho-D-glycerate <=> Phosphoenolpyruvate + H2O (R00658, EC 4.2.1.11). Catalysed by enolase 1/2/3: eno (NYE86_03650), eno (NYE86_04815).
10) Phosphoenolpyruvate <=> Pyruvate. ATP + Pyruvate <=> ADP + Phosphoenolpyruvate (R00200, EC 2.7.1.40). Catalysed by pyruvate kinase: pyk (NYE86_09770), pyk (NYE86_27610).

[Reaction sequence 7]
1) 5-Phospho-alpha-D-ribose 1-diphosphate <=> 1-(5-Phospho-D-ribosyl)-ATP. 1-(5-Phospho-D-ribosyl)-ATP + Diphosphate <=> ATP + 5-Phospho-alpha-D-ribose 1-diphosphate (R01071, EC 2.4.2.17). Catalysed by ATP phosphoribosyltransferase: hisG (NYE86_12585).
2) 1-(5-Phospho-D-ribosyl)-ATP <=> Phosphoribosyl-AMP. 1-(5-Phospho-D-ribosyl)-ATP + H2O <=> Phosphoribosyl-AMP + Diphosphate (R04035, EC 3.6.1.31). Catalysed by phosphoribosyl-ATP pyrophosphohydrolase: NYE86_12580.
3) Phosphoribosyl-AMP <=> 5-(5-Phospho-D-ribosylaminoformimino)-1-(5-phosphoribosyl)-imidazole-4-carboxamide. Phosphoribosyl-AMP + H2O <=> 5-(5-Phospho-D-ribosylaminoformimino)-1-(5-phosphoribosyl)-imidazole-4-carboxamide (R04037, EC 3.5.4.19). Catalysed by phosphoribosyl-AMP cyclohydrolase: hisI (NYE86_09675).
4) 5-(5-Phospho-D-ribosylaminoformimino)-1-(5-phosphoribosyl)-imidazole-4-carboxamide <=> N-(5'-Phospho-D-1'-ribulosylformimino)-5-amino-1-(5''-phospho-D-ribosyl)-4-imidazolecarboxamide (R04640, EC 5.3.1.16). Catalysed by phosphoribosyl isomerase A: priA (NYE86_09635).
5) N-(5'-Phospho-D-1'-ribulosylformimino)-5-amino-1-(5''-phospho-D-ribosyl)-4-imidazolecarboxamide <=> D-erythro-1-(Imidazol-4-yl)glycerol 3-phosphate. N-(5'-Phospho-D-1'-ribulosylformimino)-5-amino-1-(5''-phospho-D-ribosyl)-4-imidazolecarboxamide + L-Glutamine <=> D-erythro-1-(Imidazol-4-yl)glycerol 3-phosphate + 1-(5'-Phosphoribosyl)-5-amino-4-imidazolecarboxamide + L-Glutamate (R04558, EC 4.3.2.10). Catalysed by imidazole glycerol-phosphate synthase subunit HisF: hisF (NYE86_09645); imidazole glycerol-phosphate synthase subunit HisH: hisH (NYE86_09630).
6) D-erythro-1-(Imidazol-4-yl)glycerol 3-phosphate <=> 3-(Imidazol-4-yl)-2-oxopropyl phosphate. D-erythro-1-(Imidazol-4-yl)glycerol 3-phosphate <=> 3-(Imidazol-4-yl)-2-oxopropyl phosphate + H2O (R03457, EC 4.2.1.19). Catalysed by imidazoleglycerol-phosphate dehydratase: hisB (NYE86_09620).
7) 3-(Imidazol-4-yl)-2-oxopropyl phosphate <=> L-Histidinol phosphate. L-Histidinol phosphate + 2-Oxoglutarate <=> 3-(Imidazol-4-yl)-2-oxopropyl phosphate + L-Glutamate (R03243, EC 2.6.1.9). Catalysed by histidinol-phosphate aminotransferase: NYE86_09615, cobC (NYE86_10205), hisC (NYE86_35770).
8) L-Histidinol phosphate <=> L-Histidinol. L-Histidinol phosphate + H2O <=> L-Histidinol + Orthophosphate (R03013, EC 3.1.3.15). Catalysed by histidinol-phosphatase: hisN (NYE86_29050).
9) L-Histidinol <=> L-Histidinal. L-Histidinol + NAD+ <=> L-Histidinal + NADH + H+ (R03012, EC 1.1.1.23). Catalysed by histidinol dehydrogenase: hisD (NYE86_09610).
10) L-Histidinal <=> L-Histidine. L-Histidinal + H2O + NAD+ <=> L-Histidine + NADH + H+ (R01163, EC 1.1.1.23). Catalysed by histidinol dehydrogenase: hisD.

[Reaction sequence 8]
1) L-Aspartate <=> 4-Phospho-L-aspartate. ATP + L-Aspartate <=> ADP + 4-Phospho-L-aspartate (R00480, EC 2.7.2.4). Catalysed by aspartate kinase: NYE86_23075, NYE86_35030.
2) 4-Phospho-L-aspartate <=> L-Aspartate 4-semialdehyde. L-Aspartate 4-semialdehyde + Orthophosphate + NADP+ <=> 4-Phospho-L-aspartate + NADPH + H+ (R02291, EC 1.2.1.11). Catalysed by aspartate-semialdehyde dehydrogenase: NYE86_33385.
3) L-Aspartate 4-semialdehyde <=> (2S,4S)-4-Hydroxy-2,3,4,5-tetrahydrodipicolinate. L-Aspartate 4-semialdehyde + Pyruvate <=> (2S,4S)-4-Hydroxy-2,3,4,5-tetrahydrodipicolinate + H2O (R10147, EC 4.3.3.7). Catalysed by 4-hydroxy-tetrahydrodipicolinate synthase: NYE86_15230, NYE86_19315, dapA (NYE86_26240), NYE86_33390.
4) (2S,4S)-4-Hydroxy-2,3,4,5-tetrahydrodipicolinate <=> 2,3,4,5-Tetrahydrodipicolinate. 2,3,4,5-Tetrahydrodipicolinate + NAD+ + H2O <=> (2S,4S)-4-Hydroxy-2,3,4,5-tetrahydrodipicolinate + NADH + H+ (R04198, EC 1.17.1.8). Catalysed by 4-hydroxy-tetrahydrodipicolinate reductase: dapB (NYE86_26260). Alternatively: 2,3,4,5-Tetrahydrodipicolinate + NADP+ + H2O <=> (2S,4S)-4-Hydroxy-2,3,4,5-tetrahydrodipicolinate + NADPH + H+ (R04199, EC 1.17.1.8). Catalysed by 4-hydroxy-tetrahydrodipicolinate reductase: dapB.
5) 2,3,4,5-Tetrahydrodipicolinate <=> N-Succinyl-2-L-amino-6-oxoheptanedioate. Succinyl-CoA + 2,3,4,5-Tetrahydrodipicolinate + H2O <=> CoA + N-Succinyl-2-L-amino-6-oxoheptanedioate (R04365, EC 2.3.1.117). Catalysed by 2,3,4,5-tetrahydropyridine-2,6-dicarboxylate N-succinyltransferase: dapD (NYE86_10080).
6) N-Succinyl-2-L-amino-6-oxoheptanedioate <=> N-Succinyl-LL-2,6-diaminoheptanedioate. N-Succinyl-LL-2,6-diaminoheptanedioate + 2-Oxoglutarate <=> N-Succinyl-2-L-amino-6-oxoheptanedioate + L-Glutamate (R04475, EC 2.6.1.17). Catalysed by acetylornithine/N-succinyldiaminopimelate aminotransferase: NYE86_11925; N-succinyldiaminopimelate aminotransferase: NYE86_33980.
7) N-Succinyl-LL-2,6-diaminoheptanedioate <=> LL-2,6-Diaminoheptanedioate. N-Succinyl-LL-2,6-diaminoheptanedioate + H2O <=> Succinate + LL-2,6-Diaminoheptanedioate (R02734, EC 3.5.1.18). Catalysed by succinyl-diaminopimelate desuccinylase: dapE (NYE86_29435).
8) LL-2,6-Diaminoheptanedioate <=> meso-2,6-Diaminoheptanedioate (R02735, EC 5.1.1.7). Catalysed by diaminopimelate epimerase: dapF (NYE86_26060).
9) meso-2,6-Diaminoheptanedioate <=> L-Lysine. meso-2,6-Diaminoheptanedioate <=> L-Lysine + CO2 (R00451, EC 4.1.1.20). Catalysed by diaminopimelate decarboxylase: NYE86_04925, NYE86_22620, lysA (NYE86_27945), NYE86_28330, lysA (NYE86_32900).

[Reaction sequence 9]
1) Oxaloacetate <=> Phosphoenolpyruvate. GTP + Oxaloacetate <=> GDP + Phosphoenolpyruvate + CO2 (R00431, EC 4.1.1.32). Catalysed by phosphoenolpyruvate carboxykinase (GTP): NYE86_30110. Alternatively: ITP + Oxaloacetate <=> IDP + Phosphoenolpyruvate + CO2 (R00726, EC 4.1.1.32). Catalysed by phosphoenolpyruvate carboxykinase (GTP): NYE86_30110.
2) Phosphoenolpyruvate <=> 2-Phospho-D-glycerate. Reaction R00658 (eno), as in step 9 of reaction sequence 6.
3) 2-Phospho-D-glycerate <=> 3-Phospho-D-glycerate. Reaction R01518 (NYE86_33265), as in step 8 of reaction sequence 6.
4) 3-Phospho-D-glycerate <=> 3-Phospho-D-glyceroyl phosphate. Reaction R01512 (NYE86_09955), as in step 7 of reaction sequence 6.
5) 3-Phospho-D-glyceroyl phosphate <=> D-Glyceraldehyde 3-phosphate. Reaction R01061 (gap), as in step 6 of reaction sequence 6.
6) D-Glyceraldehyde 3-phosphate <=> Glycerone phosphate. Reaction R01015 (tpiA), as in step 5 of reaction sequence 6.
7) Glycerone phosphate + D-Glyceraldehyde 3-phosphate <=> D-Fructose 1,6-bisphosphate. Reaction R01068 (NYE86_06345, fbaA), as in step 4 of reaction sequence 6.
8) D-Fructose 1,6-bisphosphate <=> D-Fructose 6-phosphate. D-Fructose 1,6-bisphosphate + H2O <=> D-Fructose 6-phosphate + Orthophosphate (R00762, EC 3.1.3.11). Catalysed by fructose-1,6-bisphosphatase II: glpX (NYE86_29900).

Name of this pathway: Metabolic pathways - Actinacidiphila bryophytorum
KEGG pathway abry01100
Class: Pathway map
